ethanol degradation II in an organism or community that the file does not name
Subsystem of MGYG000316747.gff (ParkinsonLab/ChickenGIT_modeling), a genome-scale metabolic model of an organism or community that the file does not name. It holds 45 reactions and 4 genes.

1. 2,5-dioxopentanoate:NADP+ 5-oxidoreductase (rxn00196_c0), EC 1.2.1.3, 1.1.1.70
   H2O + NADP + 2,5-Dioxopentanoate <=> 2 H+ + NADPH + 2-Oxoglutarate  (cytosol)
   Genes: MGYG000316747_2_103519_106179
   KEGG R00264; MetaNetX MNXR106443

2. Ethanol:NAD+ oxidoreductase (rxn00543_c0), EC 1.1.1.1
   NAD + Ethanol <=> H+ + NADH + Acetaldehyde  (cytosol)
   Genes: MGYG000316747_2_103519_106179
   KEGG R00754; MetaNetX MNXR95725

3. Acetaldehyde:NAD+ oxidoreductase (rxn00506_c0), EC 1.2.1.3, 1.1.1.70
   H2O + NAD + Acetaldehyde => 2 H+ + NADH + Acetate  (cytosol)
   Genes: MGYG000316747_2_103519_106179
   KEGG R00710; MetaNetX MNXR95749

4. Acetate:CoA ligase (AMP-forming) (rxn00175_c0), EC 6.2.1.1
   ATP + CoA + Acetate => H+ + AMP + PPi + Acetyl-CoA  (cytosol)
   KEGG R00235; MetaNetX MNXR95413

5. ATP:acetate adenylyltransferase (rxn00226_c0), EC 6.2.1.1
   ATP + Acetate => PPi + Acetyl adenylate  (cytosol)
   KEGG R00316; MetaNetX MNXR105307

6. acetyl adenylate:CoA acetyltransferase (rxn00176_c0), EC 6.2.1.1
   CoA + Acetyl adenylate => H+ + AMP + Acetyl-CoA  (cytosol)
   KEGG R00236; MetaNetX MNXR105304

7. aldehyde dehydrogenase, putative / antiquitin, putative (rxn31363_c0), EC 1.2.1.3, 1.1.1.70
   H2O + NADP + Acetaldehyde => 2 H+ + NADPH + Acetate  (cytosol)
   Genes: MGYG000316747_2_103519_106179

8. 3-aminopropanal:NAD+ oxidoreductase (rxn00653_c0), EC 1.2.1.3, 1.1.1.70
   2 H+ + NADH + beta-Alanine <=> H2O + NAD + 3-Aminopropanal  (cytosol)
   Genes: MGYG000316747_2_103519_106179
   KEGG R00904; MetaNetX MNXR95748

9. Glycerol:NAD+ oxidoreductase (rxn00763_c0), EC 1.1.1.1
   NAD + Glycerol <=> H+ + NADH + D-Glyceraldehyde  (cytosol)
   Genes: MGYG000316747_28_17714_16878 or MGYG000316747_2_103519_106179 or MGYG000316747_3_54326_53493
   KEGG R01036; MetaNetX MNXR95709

10. D-Glyceraldehyde:NAD+ oxidoreductase (rxn01286_c0), EC 1.2.1.3, 1.1.1.70
   H2O + NAD + D-Glyceraldehyde => 2 H+ + NADH + Glycerate  (cytosol)
   Genes: MGYG000316747_2_103519_106179
   KEGG R01752; MetaNetX MNXR100310

11. 4-Aminobutyraldehyde:NAD+ oxidoreductase (rxn01459_c0), EC 1.2.1.3, 1.1.1.70
   H2O + NADP + 4-Aminobutanal => 2 H+ + NADPH + GABA  (cytosol)
   Genes: MGYG000316747_2_103519_106179
   KEGG R01986; MetaNetX MNXR94991

12. Retinol:NAD+ oxidoreductase (rxn01530_c0), EC 1.1.1.1
   NAD + Retinol <=> H+ + NADH + Retinal  (cytosol)
   Genes: MGYG000316747_2_103519_106179
   KEGG R02124; MetaNetX MNXR103439

13. Propane-1,3-diol:NAD+ 1-oxidoreductase (rxn01710_c0), EC 1.1.1.1
   H+ + NADH + Propanal <=> NAD + Optal  (cytosol)
   Genes: MGYG000316747_2_103519_106179 or MGYG000316747_6_27272_26133
   KEGG R02377; MetaNetX MNXR95727

14. 4-aminobutanal:NAD+ 1-oxidoreductase (rxn01851_c0), EC 1.2.1.3, 1.1.1.70
   H2O + NAD + 4-Aminobutanal => 2 H+ + NADH + GABA  (cytosol)
   Genes: MGYG000316747_2_103519_106179
   KEGG R02549; MetaNetX MNXR95191

15. Phenylethylalcohol:NAD+ oxidoreductase (rxn01902_c0), EC 1.1.1.1
   NAD + 2-phenylethanol <=> H+ + NADH + alpha-Tolualdehyde  (cytosol)
   Genes: MGYG000316747_2_103519_106179
   KEGG R02611; MetaNetX MNXR95722

16. Indole-3-acetaldehyde:NAD+ oxidoreductase (rxn01937_c0), EC 1.2.1.3, 1.1.1.70
   H2O + NAD + Indoleacetaldehyde <=> 2 H+ + NADH + Indoleacetate  (cytosol)
   Genes: MGYG000316747_2_103519_106179
   KEGG R02678; MetaNetX MNXR95744

17. 2-Propyn-1-al:NAD+ oxidoreductase (rxn02106_c0), EC 1.2.1.3, 1.1.1.70
   H2O + NAD + 2-Propyn-1-al <=> 2 H+ + NADH + Propynoate  (cytosol)
   Genes: MGYG000316747_2_103519_106179
   KEGG R02940; MetaNetX MNXR107839

18. D-Glucuronolactone:NAD+ oxidoreductase (rxn02122_c0), EC 1.2.1.3, 1.1.1.70
   2 H2O + NAD + Glucurone => 3 H+ + NADH + D-Glucarate  (cytosol)
   Genes: MGYG000316747_2_103519_106179
   KEGG R02957; MetaNetX MNXR95753

19. 4-Trimethylammoniobutanal:NAD+ 1-oxidoreductase (rxn02350_c0), EC 1.2.1.3, 1.1.1.70
   H2O + NAD + 4-Trimethylammoniobutanal <=> 2 H+ + NADH + gamma-butyrobetaine  (cytosol)
   Genes: MGYG000316747_2_103519_106179
   KEGG R03283; MetaNetX MNXR108074

20. 3,4-Dihydroxyphenylacetaldehyde:NAD+ oxidoreductase (rxn02364_c0), EC 1.2.1.3, 1.1.1.70
   H2O + NAD + Protocatechuatealdehyde <=> 2 H+ + NADH + Homoprotocatechuate  (cytosol)
   Genes: MGYG000316747_2_103519_106179
   KEGG R03300; MetaNetX MNXR94831

21. (S)-Methylmalonate semialdehyde:NAD+ oxidoreductase (rxn02729_c0), EC 1.2.1.3, 1.1.1.70
   H2O + NAD + 3-Oxo-2-methylpropanoate <=> 2 H+ + NADH + Methylmalonate  (cytosol)
   Genes: MGYG000316747_2_103519_106179

22. Imidazole acetaldehyde:NAD+ oxidoreductase (rxn02853_c0), EC 1.2.1.3, 1.1.1.70
   H2O + NAD + Imidazole acetaldehyde <=> 2 H+ + NADH + 4-Imidazoleacetate  (cytosol)
   Genes: MGYG000316747_2_103519_106179
   KEGG R04065; MetaNetX MNXR95745

23. 4-Hydroxyphenylethanol:NAD+ oxidoreductase (rxn02996_c0), EC 1.1.1.1
   NAD + Tyrosol <=> H+ + NADH + 4-Hydroxyphenylacetaldehyde  (cytosol)
   Genes: MGYG000316747_2_103519_106179
   KEGG R04304; MetaNetX MNXR108795

24. rxn03282 (rxn03282_c0), EC 1.1.1.1
   NAD + 5beta-Cholestane-3alpha,7alpha,26-triol <=> H+ + NADH + 3alpha,7alpha-Dihydroxy-5beta-cholestan-26-al  (cytosol)
   Genes: MGYG000316747_2_103519_106179
   KEGG R04805; MetaNetX MNXR109129

25. 3alpha,7alpha-Dihydroxy-5beta-cholestan-26-al:NAD+ oxidoreductase (rxn03106_c0), EC 1.2.1.3, 1.1.1.70
   H2O + NAD + 3alpha,7alpha-Dihydroxy-5beta-cholestan-26-al <=> 2 H+ + NADH + 3alpha,7alpha-Dihydroxy-5beta-cholestanate  (cytosol)
   Genes: MGYG000316747_2_103519_106179
   KEGG R04506; MetaNetX MNXR108934

26. 3,4-Dihydroxyphenylethyleneglycol:NAD+ oxidoreductase (rxn03333_c0), EC 1.1.1.1
   NAD + 3,4-Dihydroxyphenylethyleneglycol <=> H+ + NADH + 3,4-Dihydroxymandelaldehyde  (cytosol)
   Genes: MGYG000316747_2_103519_106179
   KEGG R04880; MetaNetX MNXR94833

27. 3,4-Dihydroxymandelaldehyde:NAD+ oxidoreductase (rxn03335_c0), EC 1.2.1.3, 1.1.1.70
   H2O + NAD + 3,4-Dihydroxymandelaldehyde <=> 2 H+ + NADH + Dihydroxymandelic acid  (cytosol)
   Genes: MGYG000316747_2_103519_106179
   KEGG R04882; MetaNetX MNXR109188

28. 3-Methoxy-4-hydroxyphenylglycolaldehyde:NAD+ oxidoreductase (rxn03343_c0), EC 1.2.1.3, 1.1.1.70
   H2O + NAD + 3-Methoxy-4-hydroxyphenylglycolaldehyde <=> 2 H+ + NADH + Vanillylmandelic acid  (cytosol)
   Genes: MGYG000316747_2_103519_106179
   KEGG R04891; MetaNetX MNXR109196

29. 5-Hydroxyindoleacetaldehyde:NAD+ oxidoreductase (rxn03354_c0), EC 1.2.1.3, 1.1.1.70
   H2O + NAD + 5-Hydroxyindoleacetaldehyde <=> 2 H+ + NADH + 5-Hydroxyindoleacetate  (cytosol)
   Genes: MGYG000316747_2_103519_106179
   KEGG R04903; MetaNetX MNXR109205

30. N4-Acetylaminobutanal:NAD+ oxidoreductase (rxn03423_c0), EC 1.2.1.3, 1.1.1.70
   H2O + NAD + N4-Acetylaminobutanal <=> 2 H+ + NADH + 4-Acetamidobutanoate  (cytosol)
   Genes: MGYG000316747_2_103519_106179
   KEGG R05050; MetaNetX MNXR101805

31. Chloroacetaldehyde:NAD+ oxidoreductase (rxn03598_c0), EC 1.2.1.3, 1.1.1.70
   H2O + NAD + 2-Chloroethanal <=> 2 H+ + NADH + Chloroacetic acid  (cytosol)
   Genes: MGYG000316747_2_103519_106179
   KEGG R05286; MetaNetX MNXR109457

32. 3-Methylbutanol:NAD(P) oxidoreductase (rxn03955_c0), EC 1.1.1.1
   NAD + Isoamyl alcohol <=> H+ + NADH + 3-Methylbutanal  (cytosol)
   Genes: MGYG000316747_2_103519_106179
   MetaNetX MNXR95720

33. Aldehyde:NAD+ oxidoreductase (rxn04234_c0), EC 1.2.1.3, 1.1.1.70
   H2O + NAD + Perillaldehyde <=> 2 H+ + NADH + Perillic acid  (cytosol)
   Genes: MGYG000316747_2_103519_106179
   KEGG R06366; MetaNetX MNXR110183

34. 1-hydroxymethylnaphthalene:NAD+ oxidoreductase (rxn04726_c0), EC 1.1.1.1
   NAD + 1-Naphthalenemethanol <=> H+ + NADH + 1-Naphthaldehyde  (cytosol)
   Genes: MGYG000316747_2_103519_106179
   KEGG R06917; MetaNetX MNXR110642

35. (2-naphthyl)methanol:NAD+ oxidoreductase (rxn04736_c0), EC 1.1.1.1
   NAD + (2-Naphthyl)methanol <=> H+ + NADH + 2-Naphthaldehyde  (cytosol)
   Genes: MGYG000316747_2_103519_106179
   KEGG R06927; MetaNetX MNXR110652

36. Trichloroethanol:NAD+ oxidoreductase (rxn04908_c0), EC 1.1.1.1
   H+ + NADH + Chloral hydrate => H2O + NAD + Trichloroethanol  (cytosol)
   Genes: MGYG000316747_2_103519_106179
   KEGG R07105; MetaNetX MNXR110813

37. 1-octanal dehydrogenase (NAD+) (rxn09975_c0), EC 1.2.1.3, 1.1.1.70
   H2O + NAD + octanal <=> 2 H+ + NADH + octanoate  (cytosol)
   Genes: MGYG000316747_2_103519_106179
   MetaNetX MNXR95760

38. fatty aldehyde dehydrogenase (rxn19124_c0), EC 1.2.1.3, 1.1.1.70
   H2O + NAD + 1-Octanal <=> 2 H+ + NADH + octanoate  (cytosol)
   Genes: MGYG000316747_2_103519_106179

39. alcophosphamide:NAD+ oxidoreductase (rxn11809_c0), EC 1.1.1.1
   H+ + NADH + Aldophosphamide <=> NAD + Alcophosphamide  (cytosol)
   Genes: MGYG000316747_2_103519_106179
   KEGG R08281; MetaNetX MNXR111836

40. 2-phenyl-1,3-propanediol monocarbamate:NAD+ oxidoreductase (rxn11834_c0), EC 1.1.1.1
   NAD + 2-Phenyl-1,3-propanediol monocarbamate <=> H+ + NADH + 3-Carbamoyl-2-phenylpropionaldehyde  (cytosol)
   Genes: MGYG000316747_2_103519_106179
   KEGG R08306; MetaNetX MNXR111858

41. 4-hydroxy-5-phenyltetrahydro-1,3-oxazin-2-one:NAD+ oxidoreductase (rxn11838_c0), EC 1.1.1.1
   NAD + 4-Hydroxy-5-phenyltetrahydro-1,3-oxazin-2-one <=> H+ + NADH + 5-Phenyl-1,3-oxazinane-2,4-dione  (cytosol)
   Genes: MGYG000316747_2_103519_106179
   KEGG R08310; MetaNetX MNXR111862

42. trans-3-Chloro-2-propene-1-ol:NAD+ oxidoreductase (rxn14054_c0), EC 1.1.1.1
   NAD + trans-3-Chloro-2-propene-1-ol <=> H+ + NADH + 3-Chloroallyl aldehyde  (cytosol)
   Genes: MGYG000316747_2_103519_106179
   KEGG R05233; MetaNetX MNXR109409

43. cis-3-Chloro-2-propene-1-ol:NAD+ oxidoreductase (rxn14089_c0), EC 1.1.1.1
   NAD + cis-3-Chloro-2-propene-1-ol <=> H+ + NADH + cis-3-Chloroallyl aldehyde  (cytosol)
   Genes: MGYG000316747_2_103519_106179
   KEGG R05234; MetaNetX MNXR109410

44. 3-Butyn-1-al:NAD+ oxidoreductase (rxn33160_c0), EC 1.2.1.3, 1.1.1.70
   H2O + NAD + 3-Butyn-1-al <=> 2 H+ + NADH + 3-Butynoate  (cytosol)
   Genes: MGYG000316747_2_103519_106179

45. ALDEHYDE DEHYDROGENASE (rxn38862_c0), EC 1.2.1.3, 1.1.1.70
   H2O + NAD + 2-Oxopropanal => Pyruvate + 2 H+ + NADH  (cytosol)
   Genes: MGYG000316747_2_103519_106179

Genes: MGYG000316747_2_103519_106179, MGYG000316747_28_17714_16878, MGYG000316747_3_54326_53493, MGYG000316747_6_27272_26133